A KEGG organism pathway
Organism: Corynebacterium pseudotuberculosis 31 (Prokaryotes > Bacteria > Actinomycetota > Corynebacterium)
Projected from a reference pathway through KEGG orthologs, so not all of it need apply to this organism.

Reactions:
Succinate semialdehyde => Succinate. Succinate semialdehyde + NAD+ + H2O <=> Succinate + NADH + H+ (R00713, EC 1.2.1.16). Catalysed by succinate-semialdehyde dehydrogenase / glutarate-semialdehyde dehydrogenase: CP31_03575, CP31_10200.
Succinate semialdehyde => Succinate. Succinate semialdehyde + NADP+ + H2O <=> Succinate + NADPH + H+ (R00714, EC 1.2.1.16, 1.2.1.79). Catalysed by succinate-semialdehyde dehydrogenase / glutarate-semialdehyde dehydrogenase: CP31_03575, CP31_10200.
L-Glutamate <=> Ammonia + 2-Oxoglutarate. L-Glutamate + NADP+ + H2O <=> 2-Oxoglutarate + Ammonia + NADPH + H+ (R00248, EC 1.4.1.4). Catalysed by glutamate dehydrogenase (NADP+): CP31_07160.
L-Glutamate => L-Glutamine. ATP + L-Glutamate + Ammonia <=> ADP + Orthophosphate + L-Glutamine (R00253, EC 6.3.1.2). Catalysed by glutamine synthetase: glnA (CP31_07675), CP31_07790.
L-Glutamine => Ammonia + L-Glutamate. L-Glutamine + H2O <=> L-Glutamate + Ammonia (R00256, EC 3.5.1.2, 6.3.5.5). Catalysed by carbamoyl-phosphate synthase large subunit: carB (CP31_06075); carbamoyl-phosphate synthase small subunit: carA (CP31_06080); phosphoribosylformylglycinamidine synthase subunit PurQ / glutaminase: purQ (CP31_09175).
L-Glutamine => Carbamoyl phosphate. 2 ATP + L-Glutamine + HCO3- + H2O <=> 2 ADP + Orthophosphate + L-Glutamate + Carbamoyl phosphate (R00575, EC 6.3.5.5). Catalysed by carbamoyl-phosphate synthase large subunit: carB; carbamoyl-phosphate synthase small subunit: carA.
L-Glutamine => D-Glucosamine 6-phosphate. L-Glutamine + D-Fructose 6-phosphate <=> L-Glutamate + D-Glucosamine 6-phosphate (R00768, EC 2.6.1.16). Catalysed by glutamine---fructose-6-phosphate transaminase (isomerizing): glmS (CP31_07935).
L-Glutamine => 5-Phosphoribosylamine. 5-Phosphoribosylamine + Diphosphate + L-Glutamate <=> L-Glutamine + 5-Phospho-alpha-D-ribose 1-diphosphate + H2O (R01072, EC 2.4.2.14). Catalysed by amidophosphoribosyltransferase: CP31_09145.
L-Alanine <=> Pyruvate. L-Alanine + 2-Oxoglutarate <=> Pyruvate + L-Glutamate (R00258, EC 2.6.1.2). Catalysed by alanine-synthesizing transaminase: CP31_10155.
L-Asparagine => L-Aspartate. L-Asparagine + H2O <=> L-Aspartate + Ammonia (R00485, EC 3.5.1.1). Catalysed by L-asparaginase: CP31_02145, CP31_07365.
L-Aspartate => Fumarate. L-Aspartate <=> Fumarate + Ammonia (R00490, EC 4.3.1.1). Catalysed by aspartate ammonia-lyase: aspA (CP31_05640).
L-Aspartate <=> L-Asparagine. ATP + L-Aspartate + L-Glutamine + H2O <=> AMP + Diphosphate + L-Asparagine + L-Glutamate (R00578, EC 6.3.5.4). Catalysed by asparagine synthase (glutamine-hydrolysing): asnB (CP31_07585).
L-Aspartate => N6-(1,2-Dicarboxyethyl)-AMP. GTP + IMP + L-Aspartate <=> GDP + Orthophosphate + N6-(1,2-Dicarboxyethyl)-AMP (R01135, EC 6.3.4.4). Catalysed by adenylosuccinate synthase: CP31_09780.
N6-(1,2-Dicarboxyethyl)-AMP => Fumarate. N6-(1,2-Dicarboxyethyl)-AMP <=> Fumarate + AMP (R01083, EC 4.3.2.2). Catalysed by adenylosuccinate lyase: CP31_09205.
L-Aspartate => N-Carbamoyl-L-aspartate. Carbamoyl phosphate + L-Aspartate <=> Orthophosphate + N-Carbamoyl-L-aspartate (R01397, EC 2.1.3.2). Catalysed by aspartate carbamoyltransferase catalytic subunit: CP31_06090.
L-Aspartate => N-(L-Arginino)succinate. ATP + L-Citrulline + L-Aspartate <=> AMP + Diphosphate + N-(L-Arginino)succinate (R01954, EC 6.3.4.5). Catalysed by argininosuccinate synthase: CP31_05200.
N-(L-Arginino)succinate => Fumarate. N-(L-Arginino)succinate <=> Fumarate + L-Arginine (R01086, EC 4.3.2.1). Catalysed by argininosuccinate lyase: argH (CP31_05205).

Compounds on the reference map, across all species:
Ammonia; Pyruvate; L-Glutamate; 2-Oxoglutarate; Oxaloacetate; L-Alanine; Succinate; L-Aspartate; L-Glutamine; Fumarate; L-Asparagine; Citrate; Carbamoyl phosphate; Succinate semialdehyde; 4-Aminobutanoate; D-Glucosamine 6-phosphate; D-Aspartate; N-Carbamoyl-L-aspartate; 2-Oxoglutaramate; N-Acetyl-L-aspartate; 2-Oxosuccinamate; 5-Phosphoribosylamine; N-(L-Arginino)succinate; N6-(1,2-Dicarboxyethyl)-AMP; (S)-1-Pyrroline-5-carboxylate; N-Acetylaspartylglutamate; beta-Citryl-L-glutamate; N-Acetylaspartylglutamylglutamate

Name of this pathway: Alanine, aspartate and glutamate metabolism - Corynebacterium pseudotuberculosis 31
KEGG pathway cop00250
Class: Metabolism > Amino acid metabolism

Related pathways:
Glycolysis / Gluconeogenesis; Citrate cycle (TCA cycle); Arginine biosynthesis; Purine metabolism; Pyrimidine metabolism; Glycine, serine and threonine metabolism; Monobactam biosynthesis; Lysine biosynthesis; Arginine and proline metabolism; Histidine metabolism; Cyanoamino acid metabolism; D-Amino acid metabolism; Glutathione metabolism; Amino sugar and nucleotide sugar metabolism; Pyruvate metabolism; Glyoxylate and dicarboxylate metabolism; Butanoate metabolism; C5-Branched dibasic acid metabolism; Nicotinate and nicotinamide metabolism; Pantothenate and CoA biosynthesis; Porphyrin metabolism; Nitrogen metabolism
